A KEGG organism pathway
Organism: Rhodococcus sp. AH-ZY2 (Prokaryotes > Bacteria > Actinomycetota > Rhodococcus)
Projected from a reference pathway through KEGG orthologs, so not all of it need apply to this organism.

[Reaction sequence 1]
Step 1: Acetyl-CoA + Oxaloacetate <=> Citrate. Citrate + CoA <=> Acetyl-CoA + H2O + Oxaloacetate (R00351, EC 2.3.3.1). Catalysed by citrate synthase: QNA09_03940, QNA09_03970.
Step 2: Citrate <=> Isocitrate. Citrate <=> cis-Aconitate + H2O (R01325, EC 4.2.1.3). Catalysed by aconitate hydratase A / 2-methylisocitrate dehydratase: acnA (QNA09_10950). Then: Isocitrate <=> cis-Aconitate + H2O (R01900, EC 4.2.1.3). Catalysed by aconitate hydratase A / 2-methylisocitrate dehydratase: acnA. Alternatively: Citrate <=> Isocitrate (R01324, EC 4.2.1.3). Catalysed by aconitate hydratase A / 2-methylisocitrate dehydratase: acnA.
Step 3: Isocitrate => 2-Oxoglutarate. Isocitrate + NADP+ <=> Oxalosuccinate + NADPH + H+ (R01899, EC 1.1.1.42). Catalysed by isocitrate dehydrogenase: QNA09_15300. Then: Oxalosuccinate <=> 2-Oxoglutarate + CO2 (R00268, EC 1.1.1.42). Catalysed by isocitrate dehydrogenase: QNA09_15300. Alternatively: Isocitrate + NADP+ <=> 2-Oxoglutarate + CO2 + NADPH + H+ (R00267, EC 1.1.1.42). Catalysed by isocitrate dehydrogenase: QNA09_15300.
Step 4: 2-Oxoglutarate + Enzyme N6-(lipoyl)lysine => [Dihydrolipoyllysine-residue succinyltransferase] S-succinyldihydrolipoyllysine. 2-Oxoglutarate + Thiamin diphosphate <=> 3-Carboxy-1-hydroxypropyl-ThPP + CO2 (R00621, EC 1.2.4.2). Catalysed by multifunctional 2-oxoglutarate metabolism enzyme: QNA09_06285. Then: 3-Carboxy-1-hydroxypropyl-ThPP + Enzyme N6-(lipoyl)lysine <=> [Dihydrolipoyllysine-residue succinyltransferase] S-succinyldihydrolipoyllysine + Thiamin diphosphate (R03316, EC 1.2.4.2). Catalysed by multifunctional 2-oxoglutarate metabolism enzyme: QNA09_06285. Alternatively: 2-Oxoglutarate + Enzyme N6-(lipoyl)lysine <=> [Dihydrolipoyllysine-residue succinyltransferase] S-succinyldihydrolipoyllysine + CO2 (R01700, EC 1.2.4.2). Catalysed by multifunctional 2-oxoglutarate metabolism enzyme: QNA09_06285.
Step 5: [Dihydrolipoyllysine-residue succinyltransferase] S-succinyldihydrolipoyllysine <=> Succinyl-CoA + Enzyme N6-(dihydrolipoyl)lysine. Succinyl-CoA + Enzyme N6-(dihydrolipoyl)lysine <=> CoA + [Dihydrolipoyllysine-residue succinyltransferase] S-succinyldihydrolipoyllysine (R02570, EC 2.3.1.61). Catalysed by 2-oxoglutarate dehydrogenase E2 component (dihydrolipoamide succinyltransferase): QNA09_26515; multifunctional 2-oxoglutarate metabolism enzyme: QNA09_06285.
Step 6: Enzyme N6-(dihydrolipoyl)lysine <=> Enzyme N6-(lipoyl)lysine. Enzyme N6-(dihydrolipoyl)lysine + NAD+ <=> Enzyme N6-(lipoyl)lysine + NADH + H+ (R07618, EC 1.8.1.4). Catalysed by dihydrolipoyl dehydrogenase: lpdA (QNA09_17485), lpdA (QNA09_19490).
* Alternative to steps 4-5: 2-Oxoglutarate <=> Succinyl-CoA. 2 Reduced ferredoxin + Succinyl-CoA + CO2 + 2 H+ <=> 2 Oxidized ferredoxin + 2-Oxoglutarate + CoA (R01197, EC 1.2.7.11, 1.2.7.3). Catalysed by 2-oxoglutarate/2-oxoacid ferredoxin oxidoreductase subunit alpha: QNA09_21785, QNA09_24770; 2-oxoglutarate/2-oxoacid ferredoxin oxidoreductase subunit beta: QNA09_21780, QNA09_24775.
Step 7: Succinyl-CoA <=> Succinate. ATP + Succinate + CoA <=> ADP + Orthophosphate + Succinyl-CoA (R00405, EC 6.2.1.5). Catalysed by succinyl-CoA synthetase alpha subunit: sucD (QNA09_04485); succinyl-CoA synthetase beta subunit: sucC (QNA09_04480). Alternatively: Succinyl-CoA + Acetate <=> Acetyl-CoA + Succinate (R10343, EC 2.8.3.18). Catalysed by succinyl-CoA:acetate CoA-transferase: QNA09_08690.
Step 8: Succinate <=> Fumarate. Quinone + Succinate <=> Hydroquinone + Fumarate (R02164, EC 1.3.5.1). Catalysed by succinate dehydrogenase flavoprotein subunit: QNA09_12745, sdhA (QNA09_15260); succinate dehydrogenase iron-sulfur subunit: QNA09_12740, QNA09_15265; succinate dehydrogenase cytochrome b subunit: sdhC (QNA09_15250); succinate dehydrogenase membrane anchor subunit: QNA09_15255.
Step 9: Fumarate <=> (S)-Malate. (S)-Malate <=> Fumarate + H2O (R01082, EC 4.2.1.2). Catalysed by fumarate hydratase, class I: QNA09_05870; fumarate hydratase, class II: QNA09_05440.
Step 10: (S)-Malate => Oxaloacetate. (S)-Malate + Quinone <=> Oxaloacetate + Hydroquinone (R00361, EC 1.1.5.4). Catalysed by malate dehydrogenase (quinone): mqo (QNA09_09120).

[Reaction sequence 2]
Step 1: Pyruvate + Thiamin diphosphate => 2-(alpha-Hydroxyethyl)thiamine diphosphate. Pyruvate + Thiamin diphosphate <=> 2-(alpha-Hydroxyethyl)thiamine diphosphate + CO2 (R00014, EC 1.2.4.1). Catalysed by pyruvate dehydrogenase E1 component subunit alpha: pdhA (QNA09_12450); pyruvate dehydrogenase E1 component subunit beta: QNA09_12445; pyruvate dehydrogenase E1 component: aceE (QNA09_13545), QNA09_26520.
Step 2: 2-(alpha-Hydroxyethyl)thiamine diphosphate + Enzyme N6-(lipoyl)lysine <=> [Dihydrolipoyllysine-residue acetyltransferase] S-acetyldihydrolipoyllysine + Thiamin diphosphate (R03270, EC 1.2.4.1). Catalysed by pyruvate dehydrogenase E1 component subunit alpha: pdhA; pyruvate dehydrogenase E1 component subunit beta: QNA09_12445; pyruvate dehydrogenase E1 component: aceE, QNA09_26520.
Step 3: [Dihydrolipoyllysine-residue acetyltransferase] S-acetyldihydrolipoyllysine <=> Acetyl-CoA + Enzyme N6-(dihydrolipoyl)lysine. Acetyl-CoA + Enzyme N6-(dihydrolipoyl)lysine <=> CoA + [Dihydrolipoyllysine-residue acetyltransferase] S-acetyldihydrolipoyllysine (R02569, EC 2.3.1.12). Catalysed by pyruvate dehydrogenase E2 component (dihydrolipoyllysine-residue acetyltransferase): QNA09_12440, sucB (QNA09_13325), QNA09_19495.
* Alternative to steps 1-3: Pyruvate => Acetyl-CoA. Pyruvate + CoA + NAD+ <=> Acetyl-CoA + CO2 + NADH + H+ (R00209, EC 1.2.1.104). Catalysed by pyruvate dehydrogenase E1 component subunit alpha: pdhA; pyruvate dehydrogenase E1 component subunit beta: QNA09_12445; pyruvate dehydrogenase E1 component: aceE, QNA09_26520; dihydrolipoyl dehydrogenase: lpdA; pyruvate dehydrogenase E2 component (dihydrolipoyllysine-residue acetyltransferase): QNA09_12440, sucB, QNA09_19495. Alternatively: 2 Reduced ferredoxin + Acetyl-CoA + CO2 + 2 H+ <=> 2 Oxidized ferredoxin + Pyruvate + CoA (R01196, EC 1.2.7.1, 1.2.7.11). Catalysed by 2-oxoglutarate/2-oxoacid ferredoxin oxidoreductase subunit alpha: QNA09_21785, QNA09_24770; 2-oxoglutarate/2-oxoacid ferredoxin oxidoreductase subunit beta: QNA09_21780, QNA09_24775; pyruvate-ferredoxin/flavodoxin oxidoreductase: nifJ (QNA09_20825). Alternatively: Pyruvate + CoA + Oxidized flavodoxin <=> Acetyl-CoA + CO2 + Reduced flavodoxin (R10866, EC 1.2.8.1). Catalysed by pyruvate-ferredoxin/flavodoxin oxidoreductase: nifJ.
Step 4: Enzyme N6-(dihydrolipoyl)lysine <=> Enzyme N6-(lipoyl)lysine. Reaction R07618 (lpdA), as in step 6 of reaction sequence 1.

[Further reactions]
* Oxaloacetate => Phosphoenolpyruvate. GTP + Oxaloacetate <=> GDP + Phosphoenolpyruvate + CO2 (R00431, EC 4.1.1.32). Catalysed by phosphoenolpyruvate carboxykinase (GTP): QNA09_19895.
* Oxaloacetate => Phosphoenolpyruvate. ITP + Oxaloacetate <=> IDP + Phosphoenolpyruvate + CO2 (R00726, EC 4.1.1.32). Catalysed by phosphoenolpyruvate carboxykinase (GTP): QNA09_19895.
* Pyruvate => Oxaloacetate. ATP + Pyruvate + HCO3- <=> ADP + Orthophosphate + Oxaloacetate (R00344, EC 6.4.1.1). Catalysed by pyruvate carboxylase: QNA09_08735.

This pathway is Citrate cycle (TCA cycle) - Rhodococcus sp. AH-ZY2.
KEGG pathway rhoy00020
Class: Metabolism > Carbohydrate metabolism

[Modules complete in this genome]
* Citrate cycle, first carbon oxidation, oxaloacetate => 2-oxoglutarate (M00010)
* Citrate cycle, second carbon oxidation, 2-oxoglutarate => oxaloacetate (M00011)
* Gluconeogenesis, oxaloacetate => fructose-6P (M00003)
* Citrate cycle (TCA cycle, Krebs cycle) (M00009)
* Pyruvate oxidation, pyruvate => acetyl-CoA (M00307)
